One subsystem of SRR9274662.asm1 (Gibbons-Lab/2021_microbiome_course_data), a genome-scale metabolic model of an organism or community that the file does not name: 47 reactions and 17 genes.
The model file names no subsystems; reactions are grouped by the subsystem or pathway that their identifiers have in BiGG, VMH, KEGG or MetaCyc, so a group may be only a fragment of its pathway.

1. Adenylate kinase (Inorganic triphosphate), EC 2.7.4.3
   AMP + Inorganic triphosphate <=> ADP + Diphosphate  (cytosol)
   Genes: k141_9_41

2. Adenylate kinase (Inorganic triphosphate)
   AMP + Inorganic triphosphate <=> ADP + Diphosphate  (cytosol)
   Genes: k141_9_41

3. NCAIR synthetase and NCAIR mutase
   5-amino-1-(5-phospho-D-ribosyl)imidazole + ATP + Bicarbonate => 5-amino-1-(5-phospho-D-ribosyl)imidazole-4-carboxylate + ADP + H+ + Phosphate  (cytosol)
   Genes: k141_82_113

4. Aspartate carbamoyltransferase
   L-Aspartate + Carbamoyl phosphate => N-Carbamoyl-L-aspartate + H+ + Phosphate  (cytosol)
   Genes: k141_12_22

5. ATP pyridoxal 5'-phosphotransferase
   ATP + Pyridoxamine => ADP + Pyridoxamine 5'-phosphate + H+  (cytosol)
   Genes: k141_12_47

6. DTTP cytidine 5'-phosphotransferase
   Cytidine + DTTP <=> CMP + DTDP + H+  (cytosol)
   Genes: k141_104_58

7. CMP deaminase, EC 3.5.4.12
   CMP + H2O + H+ => Ammonium + UMP  (cytosol)
   Genes: k141_30_8

8. CTP synthase  NH3, EC 6.3.4.2
   ATP + Ammonium + UTP => ADP + CTP + 2 H+ + Phosphate  (cytosol)
   Genes: k141_39_11

9. Cytidine kinase (ATP)
   ATP + Cytidine => ADP + CMP + H+  (cytosol)
   Genes: k141_104_58

10. Cytidine kinase (GTP)
   Cytidine + GTP => CMP + GDP + H+  (cytosol)
   Genes: k141_104_58

11. Cytidylate kinase (dCMP,dGTP)
   Cytidine + DGTP <=> CMP + DGDP + H+  (cytosol)
   Genes: k141_104_58

12. DATP cytidine 5'-phosphotransferase
   Cytidine + DATP => CMP + DADP + H+  (cytosol)
   Genes: k141_104_58

13. DATP uridine 5'-phosphotransferase
   DATP + Uridine => DADP + UMP + H+  (cytosol)
   Genes: k141_104_58

14. DCTP cytidine 5'-phosphotransferase
   Cytidine + DCTP => CMP + DCDP + H+  (cytosol)
   Genes: k141_104_58

15. DGTP uridine 5'-phosphotransferase
   DGTP + Uridine => DGDP + UMP + H+  (cytosol)
   Genes: k141_104_58

16. Dihydoorotic acid dehydrogenase NAD
   (S)-Dihydroorotate + NAD+ => H+ + NADH + Orotate  (cytosol)
   Genes: k141_85_125 and k141_85_126

17. Deoxyribokinase
   ATP + Deoxyribose => 2-Deoxy-D-ribose 5-phosphate + ADP + H+  (cytosol)
   Genes: k141_42_76

18. DTTP uridine 5'-phosphotransferase
   DTTP + Uridine => DTDP + UMP + H+  (cytosol)
   Genes: k141_104_58

19. DUTP cytidine 5'-phosphotransferase
   Cytidine + DUTP => CMP + DUDP + H+  (cytosol)
   Genes: k141_104_58

20. DUTP uridine 5'-phosphotransferase
   DUTP + Uridine => DUDP + UMP + H+  (cytosol)
   Genes: k141_104_58

21. Glutamyl-tRNA synthetase
   ATP + L-Glutamate + TRNA (Glu) => AMP + L-Glutamyl-tRNA(Glu) + Diphosphate  (cytosol)
   Genes: k141_3_10

22. 5-Methylcytosine aminohydrolase, EC 3.5.4.1
   5-Methylcytosine + H2O + H+ => Ammonium + Thymine  (cytosol)
   Genes: k141_101_31

23. Nucleoside triphosphate pyrophosphorylase (ditp)
   DITP(4-) + H2O => DIMP C10H12N4O7P + Diphosphate + H+  (cytosol)
   Genes: k141_35_10

24. Nucleoside triphosphate pyrophosphorylase (xtp)
   H2O + XTP => Diphosphate + Xanthosine 5'-phosphate + H+  (cytosol)
   Genes: k141_35_10

25. Nucleoside triphosphate pyrophosphorylase (dgtp)
   DGTP + H2O => DGMP + Diphosphate + H+  (cytosol)
   Genes: k141_35_10

26. Nucleoside triphosphate pyrophosphorylase (gtp)
   GTP + H2O => GMP + Diphosphate + H+  (cytosol)
   Genes: k141_35_10

27. Nucleoside triphosphate pyrophosphorylase (utp)
   H2O + UTP => Diphosphate + UMP + H+  (cytosol)
   Genes: k141_35_10

28. Nucleoside triphosphate pyrophosphorylase (itp)
   H2O + ITP => IMP + Diphosphate + H+  (cytosol)
   Genes: k141_35_10

29. Purine-nucleoside phosphorylase (Adenosine)
   Adenosine + Phosphate <=> Adenine + Alpha-D-Ribose 1-phosphate  (cytosol)
   Genes: k141_102_4

30. Purine-nucleoside phosphorylase (Deoxyadenosine)
   Deoxyadenosine + Phosphate <=> 2-Deoxy-D-ribose 1-phosphate + Adenine  (cytosol)
   Genes: k141_102_4

31. Deoxyuridine phosphorylase
   Deoxyuridine + Phosphate <=> 2-Deoxy-D-ribose 1-phosphate + Uracil  (cytosol)
   Genes: k141_102_4

32. Purine-nucleoside phosphorylase (Deoxyguanosine)
   Deoxyguanosine + Phosphate <=> 2-Deoxy-D-ribose 1-phosphate + Guanine  (cytosol)
   Genes: k141_102_4

33. Purine-nucleoside phosphorylase (Deoxyinosine)
   Deoxyinosine + Phosphate <=> 2-Deoxy-D-ribose 1-phosphate + Hypoxanthine  (cytosol)
   Genes: k141_102_4

34. Purine-nucleoside phosphorylase (Inosine)
   Inosine + Phosphate <=> Hypoxanthine + Alpha-D-Ribose 1-phosphate  (cytosol)
   Genes: k141_102_4

35. Purine-nucleoside phosphorylase (Xanthosine)
   Phosphate + Xanthosine <=> Alpha-D-Ribose 1-phosphate + Xanthine  (cytosol)
   Genes: k141_102_4

36. Pyrimidine-nucleoside phosphorylase (cytosine)
   Cytidine + Phosphate <=> Cytosine + Alpha-D-Ribose 1-phosphate  (cytosol)

37. Purine-nucleoside phosphorylase (Guanosine)
   Guanosine + Phosphate => Guanine + Alpha-D-Ribose 1-phosphate  (cytosol)
   Genes: k141_102_4

38. Thymidine kinase (ATP:thymidine)
   ATP + Thymidine => ADP + DTMP + H+  (cytosol)
   Genes: k141_101_107

39. UTP cytidine 5'-phosphotransferase
   Cytidine + UTP => CMP + UDP + H+  (cytosol)
   Genes: k141_104_58

40. DCTP uridine 5'-phosphotransferase
   DCTP + Uridine => DCDP + UMP + H+  (cytosol)
   Genes: k141_104_58

41. UTP uridine 5'-phosphotransferase
   Uridine + UTP => UDP + UMP + H+  (cytosol)
   Genes: k141_104_58

42. Uridine kinase (ATP:Uridine)
   ATP + Uridine => ADP + UMP + H+  (cytosol)
   Genes: k141_104_58

43. Uridine kinase (GTP:Uridine)
   GTP + Uridine => GDP + UMP + H+  (cytosol)
   Genes: k141_104_58

44. Uridine kinase (ITP:Uridine)
   ITP + Uridine => IDP + UMP + H+  (cytosol)
   Genes: k141_104_58

45. ITP cytidine 5'-phosphotransferase
   Cytidine + ITP => CMP + IDP + H+  (cytosol)
   Genes: k141_105_23

46. Deoxyuridine kinase (ATP:Deoxyuridine)
   ATP + Deoxyuridine => ADP + DUMP + H+  (cytosol)
   Genes: k141_101_107

47. 5'-nucleotidase (dUMP)
   DUMP + H2O => Deoxyuridine + Phosphate  (cytosol)
   Genes: k141_101_107 or k141_34_56

Subsystem: Nucleotide Metabolism